GCA_000018045.1 (dienerlab/2026_strain_course): glutathionylspermidine biosynthesis
Organism: an organism or community that the file does not name
6 reactions and 1 gene.

reaction | equation | compartment | EC | gene rule | PMID
gamma-L-Glutamyl-L-cysteinyl-glycine:spermidine ligase (ADP-forming) | ATP + GSH + Spermidine → Phosphate + H+ + ADP + Glutathionylspermidine | cytosol | 6.3.1.9, 6.3.1.8 | CP000822_1_3638 | -
Glutathionylspermidine:glutathione ligase (ADP-forming) | ATP + GSH + Glutathionylspermidine → Phosphate + H+ + ADP + TSH | cytosol | 6.3.1.9, 6.3.1.8 | CP000822_1_3638 | -
glutathione:spermine ligase (ADP-forming) | ATP + GSH + Spermine → Phosphate + H+ + ADP + Glutathionylspermine | cytosol | 6.3.1.9, 6.3.1.8 | CP000822_1_3638 | -
glutathione:glutathionylspermine ligase (ADP-forming) | ATP + GSH + Glutathionylspermine → Phosphate + H+ + ADP + Bis(glutathionyl)spermine | cytosol | 6.3.1.9, 6.3.1.8 | CP000822_1_3638 | -
glutathione:aminopropylcadaverine ligase (ADP-forming) | ATP + GSH + Aminopropylcadaverine → Phosphate + H+ + ADP + Glutathionylaminopropylcadaverine | cytosol | 6.3.1.9, 6.3.1.8 | CP000822_1_3638 | -
glutathione:glutathionylaminopropylcadaverine ligase (ADP-forming) | ATP + GSH + Glutathionylaminopropylcadaverine → Phosphate + H+ + ADP + Homotrypanothione | cytosol | 6.3.1.9, 6.3.1.8 | CP000822_1_3638 | -